AGORA2 Bacillus cereus VD014: Purine synthesis
Organism: Bacillus cereus VD014
11 reactions and 12 genes.

1. adenylsuccinate lyase, EC 4.3.2.2
   N6-(1,2-Dicarboxyethyl)-AMP ⇌ AMP + Fumarate  (cytosol)
   Genes: (WP_000625682.1 or IIA_RS01115) or (IIA_RS01115 or WP_000625682.1)
   Rhea 16856; KEGG R01083; MetaNetX MNXR95493

2. adenylosuccinate lyase, EC 4.3.2.2
   (S)-2-[5-Amino-1-(5-phospho-D-ribosyl)imidazole-4-carboxamido]succinate ⇌ 5-Amino-1-(5-Phospho-D-ribosyl)imidazole-4-carboxamide + Fumarate  (cytosol)
   Genes: (WP_000625682.1 or IIA_RS01115) or (IIA_RS01115 or WP_000625682.1)
   MetaNetX MNXR95494

3. Phosphoribosylaminoimidazolecarboxamide Formyltransferase, EC 2.1.2.3
   10-Formyltetrahydrofolate + 5-Amino-1-(5-Phospho-D-ribosyl)imidazole-4-carboxamide ⇌ 5-Formamido-1-(5-phospho-D-ribosyl)imidazole-4-carboxamide + 5,6,7,8-Tetrahydrofolate  (cytosol)
   Genes: 1053223.3.195_12.peg
   Rhea 22195; KEGG R04560; MetaNetX MNXR95639

4. IMP Cyclohydrolase, EC 2.1.2.3, 3.5.4.10
   Water + IMP ⇌ 5-Formamido-1-(5-phospho-D-ribosyl)imidazole-4-carboxamide  (cytosol)
   Genes: 1053223.3.195_12.peg
   Rhea 18448; KEGG R01127; MetaNetX MNXR100783

5. Glutamine Phosphoribosyldiphosphate Amidotransferase, EC 2.4.2.14
   L-glutamine + Water + 5-Phospho-alpha-D-ribose 1-diphosphate → L-glutamate + Diphosphate + 5-Phospho-beta-D-ribosylamine  (cytosol)
   Genes: 1053223.3.192.peg
   Rhea 14908; KEGG R01072; MetaNetX MNXR100287

6. phosphoribosylglycinamide synthetase, EC 6.3.4.13
   ATP + Glycine + 5-Phospho-beta-D-ribosylamine → ADP + N1-(5-Phospho-D-ribosyl)glycinamide + proton + hydrogenphosphate  (cytosol)
   Genes: 1053223.3.196.peg
   MetaNetX MNXR69784

7. phosphoribosylglycinamide formyltransferase, irreversible, EC 2.1.2.2
   10-Formyltetrahydrofolate + N1-(5-Phospho-D-ribosyl)glycinamide → N2-Formyl-N1-(5-phospho-D-ribosyl)glycinamide + proton + 5,6,7,8-Tetrahydrofolate  (cytosol)
   Genes: 1053223.3.194_3.peg
   MetaNetX MNXR2551

8. Phosphoribosylformylglycinamidine Synthase, EC 6.3.5.3
   ATP + N2-Formyl-N1-(5-phospho-D-ribosyl)glycinamide + L-glutamine + Water → ADP + 2-(Formamido)-N1-(5-phospho-D-ribosyl)acetamidine + L-glutamate + proton + hydrogenphosphate  (cytosol)
   Genes: 1053223.3.189_7.peg or 1053223.3.190_6.peg or 1053223.3.191_5.peg
   MetaNetX MNXR103165

9. phosphoribosylaminoimidazole synthase, EC 6.3.3.1
   ATP + 2-(Formamido)-N1-(5-phospho-D-ribosyl)acetamidine → ADP + 5-amino-1-(5-phospho-D-ribosyl)imidazole + 2 proton + hydrogenphosphate  (cytosol)
   Genes: 1053223.3.193_8.peg
   MetaNetX MNXR103157

10. Phosphoribosylaminoimidazole carboxylase, EC 4.1.1.21
   5-amino-1-(5-phospho-D-ribosyl)imidazole + ATP + Bicarbonate → 5-amino-1-(5-phospho-D-ribosyl)imidazole-4-carboxylate + ADP + proton + hydrogenphosphate  (cytosol)
   Genes: 1053223.3.186_9.peg
   MetaNetX MNXR79878

11. phosphoribosylaminoimidazolesuccinocarboxamide synthase, EC 6.3.2.6
   5-amino-1-(5-phospho-D-ribosyl)imidazole-4-carboxylate + L-aspartate + ATP → (S)-2-[5-Amino-1-(5-phospho-D-ribosyl)imidazole-4-carboxamido]succinate + ADP + proton + hydrogenphosphate  (cytosol)
   Genes: 1053223.3.188_10.peg
   MetaNetX MNXR103158